purine nucleobases degradation II (anaerobic) in Pseudomonas putida KT2440
Subsystem of RA10 (SystemsBioinformatics/pub-data), a genome-scale metabolic model of Pseudomonas putida KT2440. It holds 9 reactions and 16 genes.

1. L-serine dehydratase;L-serine deaminase;L-serine ammonia-lyase (RXN-15125)
   L-serine -> 2-aminoprop-2-enoate + H+ + H2O  (system)
   Genes: PP_0297 or PP_0987 or PP_2930 or PP_3144 or PP_4430

2. phosphotransacetylase;phosphate acetyltransferase (PHOSACETYLTRANS-RXN), EC 2.3.1.8
   acetyl-CoA + phosphate <-> acetyl phosphate + coenzyme A  (system)
   Genes: PP_0774

3. acetate kinase (ACETATEKIN-RXN), EC 2.7.2.1
   acetate + ATP <-> acetyl phosphate + ADP  (system)
   Genes: PP_1457

4. guanine deaminase (GUANINE-DEAMINASE-RXN), EC 3.5.4.3
   guanine + H+ + H2O -> ammonium + xanthine  (system)
   Genes: PP_4281

5. 2-iminopropanoate deaminase (RXN-15127), EC 3.5.99.10
   2-iminopropanoate + H+ + H2O -> ammonium + pyruvate  (system)
   Genes: PP_5303

6. 5,10-methylenetetrahydrofolate:NADP+ oxidoreductase;methylenetetrahydrofolate dehydrogenase;NADP-dependent methylenetetrahydrofolate dehydrogenase;NADP-dependent methylene tetrahydrofolate dehydrogenase;NADP+-dependent methylenetetrahydrofolate dehydrogenase (METHYLENETHFDEHYDROG-NADP-RXN), EC 1.5.1.5
   (-)CH2H4folate + NADP+ <-> 5-10-METHENYL-THF-GLU-N + NADPH  (system)
   Genes: PP_1945 or PP_2265

7. 5,10-methenyl-tetrahydropteroyl-[gamma-Glu] 5-hydrolase (decyclizing);methenyl tetrahydrofolate cyclohydrolase;5,10-methenyltetrahydrofolate 5-hydrolase (decyclizing);methenyltetrahydrofolate cyclohydrolase (METHENYLTHFCYCLOHYDRO-RXN), EC 3.5.4.9
   5-10-METHENYL-THF-GLU-N + H2O <-> FORMYL-THF-GLU-N + H+  (system)
   Genes: PP_1945 or PP_2265

8. formyltetrahydrofolate deformylase;10-formyltetrahydrofolate hydrolase (FORMYLTHFDEFORMYL-RXN), EC 3.5.1.10
   FORMYL-THF-GLU-N + H2O -> formate + H+ + H4PteGlun  (system)
   Genes: PP_0327 or PP_1367 or PP_1943

9. 5,10-methylenetetrahydrofolate:glycine hydroxymethyltransferase;serine hydroxymethyltransferase (GLYOHMETRANS-RXN), EC 2.1.2.1
   L-serine + H4PteGlun <-> glycine + (-)CH2H4folate + H2O  (system)
   Genes: PP_0322 or PP_0671